Pathway: Biosynthesis of secondary metabolites - Rubellicoccus peritrichatus (part 2 of 2)
KEGG pathway puo01110
Organism: Rubellicoccus peritrichatus (Prokaryotes > Bacteria > Verrucomicrobiota > Rubellicoccus)
Projected from a reference pathway through KEGG orthologs, so not all of it need apply to this organism.

Further reactions
  Anthraniloyl-CoA <=> 2-Methylquinolin-4-ol. Anthraniloyl-CoA + 2 Malonyl-CoA <=> 2-Methylquinolin-4-ol + 3 CO2 + 3 CoA (R12049, EC 2.3.1.-). Catalysed by acyl carrier protein: RZN69_04415, RZN69_06950, RZN69_21915.
  Indoleglycerol phosphate <=> Indole. Indoleglycerol phosphate <=> Indole + D-Glyceraldehyde 3-phosphate (R02340, EC 4.2.1.20). Catalysed by tryptophan synthase alpha chain: trpA; tryptophan synthase beta chain: trpB.
  L-Methionine <=> S-Adenosyl-L-methionine. Orthophosphate + Diphosphate + S-Adenosyl-L-methionine <=> ATP + L-Methionine + H2O (R00177, EC 2.5.1.6). Catalysed by S-adenosylmethionine synthetase: metK (RZN69_04055).
  L-Arogenate <=> L-Phenylalanine. L-Arogenate <=> L-Phenylalanine + H2O + CO2 (R00691, EC 4.2.1.51). Catalysed by chorismate mutase / prephenate dehydratase: pheA.
  trans,trans-Farnesyl diphosphate <=> di-trans,poly-cis-Undecaprenyl diphosphate. trans,trans-Farnesyl diphosphate + 8 Isopentenyl diphosphate <=> di-trans,poly-cis-Undecaprenyl diphosphate + 8 Diphosphate (R06447, EC 2.5.1.31). Catalysed by undecaprenyl diphosphate synthase: RZN69_08060.
  trans,trans-Farnesyl diphosphate <=> all-trans-Octaprenyl diphosphate. trans,trans-Farnesyl diphosphate + 5 Isopentenyl diphosphate <=> all-trans-Octaprenyl diphosphate + 5 Diphosphate (R09248, EC 2.5.1.90). Catalysed by octaprenyl-diphosphate synthase: RZN69_20970.
  S-Farnesyl protein <=> Protein C-terminal S-farnesyl-L-cysteine. S-Farnesyl protein + H2O <=> Protein C-terminal S-farnesyl-L-cysteine + Peptide (R09845, EC 3.4.24.84). Catalysed by STE24 endopeptidase: RZN69_20820.
  Acyl-carrier protein + Malonyl-CoA <=> Malonyl-[acyl-carrier protein]. Malonyl-CoA + Acyl-carrier protein <=> CoA + Malonyl-[acyl-carrier protein] (R01626, EC 2.3.1.39). Catalysed by [acyl-carrier-protein] S-malonyltransferase: fabD (RZN69_20775).
  Malonyl-CoA <=> 3,5-Dihydroxyphenylacetyl-CoA. 4 Malonyl-CoA <=> 3,5-Dihydroxyphenylacetyl-CoA + 3 CoA + 4 CO2 + H2O (R06625, EC 2.3.1.246). Catalysed by 3,5-dihydroxyphenylacetyl-CoA synthase: RZN69_11825.
  Acetyl-CoA <=> Malonyl-CoA. ATP + Acetyl-CoA + HCO3- <=> ADP + Orthophosphate + Malonyl-CoA (R00742, EC 6.4.1.2). Catalysed by acetyl-CoA carboxylase, biotin carboxylase subunit: accC (RZN69_02325); acetyl-CoA carboxylase carboxyl transferase subunit alpha: RZN69_10020; acetyl-CoA carboxylase carboxyl transferase subunit beta: accD (RZN69_05615); acetyl-CoA carboxylase biotin carboxyl carrier protein: accB (RZN69_02330).
  Acetate <=> Acetyl-CoA. ATP + Acetate + CoA <=> AMP + Diphosphate + Acetyl-CoA (R00235, EC 6.2.1.1). Catalysed by acetyl-CoA synthetase: acs (RZN69_09075).
  cis-beta-D-Glucosyl-2-hydroxycinnamate <=> cis-2-Hydroxycinnamate. cis-beta-D-Glucosyl-2-hydroxycinnamate + H2O <=> cis-2-Hydroxycinnamate + D-Glucose (R04998, EC 3.2.1.21). Catalysed by beta-glucosidase: RZN69_15795, RZN69_15810.
  Acetaldehyde <=> Acetate. Acetaldehyde + NADP+ + H2O <=> Acetate + NADPH + H+ (R00711, EC 1.2.1.-). Catalysed by aldehyde dehydrogenase: RZN69_01750.
  Malonyl-CoA <=> Dodecanoyl-[acyl-carrier protein]. Malonyl-CoA + Acetyl-CoA <=> Dodecanoyl-[acyl-carrier protein] (R11671). Catalysed by 3-oxoacyl-[acyl-carrier protein] reductase: RZN69_07510, RZN69_15605, fabG (RZN69_21910); enoyl-[acyl-carrier protein] reductase I: RZN69_13245; [acyl-carrier-protein] S-malonyltransferase: fabD.
  L-Aspartate <=> Oxaloacetate. L-Aspartate + 2-Oxoglutarate <=> Oxaloacetate + L-Glutamate (R00355, EC 2.6.1.1). Catalysed by aspartate aminotransferase: RZN69_09750.
  Pyruvate <=> Phosphoenolpyruvate. ATP + Pyruvate <=> ADP + Phosphoenolpyruvate (R00200, EC 2.7.1.40). Catalysed by pyruvate kinase: pyk (RZN69_11965).
  Pyruvate <=> Acetyl-CoA. Pyruvate + CoA + NAD+ <=> Acetyl-CoA + CO2 + NADH + H+ (R00209, EC 1.2.1.104). Catalysed by pyruvate dehydrogenase E1 component subunit alpha: pdhA (RZN69_04895); pyruvate dehydrogenase E1 component subunit beta: RZN69_04890; dihydrolipoyl dehydrogenase: lpdA; pyruvate dehydrogenase E2 component (dihydrolipoyllysine-residue acetyltransferase): RZN69_04885.
  Pyruvate <=> Acetyl-CoA. 2 Reduced ferredoxin + Acetyl-CoA + CO2 + 2 H+ <=> 2 Oxidized ferredoxin + Pyruvate + CoA (R01196, EC 1.2.7.1). Catalysed by pyruvate-ferredoxin/flavodoxin oxidoreductase: nifJ (RZN69_07825).
  Oxaloacetate <=> Phosphoenolpyruvate. GTP + Oxaloacetate <=> GDP + Phosphoenolpyruvate + CO2 (R00431, EC 4.1.1.32). Catalysed by phosphoenolpyruvate carboxykinase (GTP): RZN69_13780.
  Oxaloacetate <=> Phosphoenolpyruvate. ITP + Oxaloacetate <=> IDP + Phosphoenolpyruvate + CO2 (R00726, EC 4.1.1.32). Catalysed by phosphoenolpyruvate carboxykinase (GTP): RZN69_13780.
  L-Tyrosine <=> 3-(4-Hydroxyphenyl)pyruvate. L-Tyrosine + 2-Oxoglutarate <=> 3-(4-Hydroxyphenyl)pyruvate + L-Glutamate (R00734, EC 2.6.1.1, 2.6.1.9). Catalysed by aspartate aminotransferase: RZN69_09750; histidinol-phosphate aminotransferase: hisC.
  Dimethylallyl diphosphate <=> tRNA containing 6-isopentenyladenosine. Dimethylallyl diphosphate + tRNA adenine <=> Diphosphate + tRNA containing 6-isopentenyladenosine (R01122, EC 2.5.1.75). Catalysed by tRNA dimethylallyltransferase: miaA (RZN69_11745).
  (S)-2-Acetolactate <=> (R)-Acetoin. (S)-2-Acetolactate <=> (R)-Acetoin + CO2 (R02948, EC 4.1.1.5). Catalysed by acetolactate decarboxylase: budA (RZN69_05145).
  2-Oxoglutarate <=> Succinyl-CoA. 2-Oxoglutarate + CoA + NAD+ <=> Succinyl-CoA + CO2 + NADH + H+ (R08549, EC 1.2.1.105). Catalysed by 2-oxoglutarate dehydrogenase E1 component: RZN69_03900; dihydrolipoyl dehydrogenase: lpdA; 2-oxoglutarate dehydrogenase E2 component (dihydrolipoamide succinyltransferase): odhB (RZN69_03905).
  L-Glutamate <=> 2-Oxoglutarate. 2 L-Glutamate + NADP+ <=> L-Glutamine + 2-Oxoglutarate + NADPH + H+ (R00114, EC 1.4.1.13). Catalysed by glutamate synthase (NADPH) small chain: RZN69_03835.
  L-Glutamate <=> L-Glutamyl 5-phosphate. ATP + L-Glutamate <=> ADP + L-Glutamyl 5-phosphate (R00239, EC 2.7.2.11). Catalysed by glutamate 5-kinase: proB (RZN69_15330).
  L-Glutamate <=> N-Acetyl-L-glutamate. Acetyl-CoA + L-Glutamate <=> CoA + N-Acetyl-L-glutamate (R00259, EC 2.3.1.1). Catalysed by glutamate N-acetyltransferase / amino-acid N-acetyltransferase: argJ (RZN69_03235); amino-acid N-acetyltransferase: argA (RZN69_09125); N-acetylglutamate synthase: RZN69_21145.
  N-Acetyl-L-glutamate <=> N-Acetyl-L-glutamate 5-phosphate. ATP + N-Acetyl-L-glutamate <=> ADP + N-Acetyl-L-glutamate 5-phosphate (R02649, EC 2.7.2.8). Catalysed by acetylglutamate kinase: argB (RZN69_03230).
  Uroporphyrinogen I <=> Coproporphyrinogen I. Uroporphyrinogen I <=> Coproporphyrinogen I + 4 CO2 (R04972, EC 4.1.1.37). Catalysed by uroporphyrinogen decarboxylase: hemE.
  Coproporphyrinogen III <=> Coproporphyrin III. Coproporphyrinogen III + 3 Oxygen <=> Coproporphyrin III + 3 Hydrogen peroxide (R04178, EC 1.3.3.15). Catalysed by protoporphyrinogen/coproporphyrinogen III oxidase: hemG.
  Heme <=> Heme O. Heme + H2O + trans,trans-Farnesyl diphosphate <=> Heme O + Diphosphate (R07411, EC 2.5.1.141). Catalysed by heme o synthase: cyoE (RZN69_16810).
  Heme O <=> Heme A. Heme O + H2O + 2 Acceptor <=> Heme A + 2 Reduced acceptor (R07412, EC 1.17.99.9). Catalysed by heme a synthase: RZN69_16805.
  Heme <=> Biliverdin-IX-delta. Heme + 3 Reduced acceptor + 3 Oxygen <=> Biliverdin-IX-delta + CO + Fe2+ + 3 Acceptor + 3 H2O (R11816, EC 1.14.99.58). Catalysed by heme oxygenase (biliverdin-IX-beta and delta-forming): RZN69_12120.
  3-Phospho-D-glycerate <=> 3-Phospho-D-glyceroyl phosphate. ATP + 3-Phospho-D-glycerate <=> ADP + 3-Phospho-D-glyceroyl phosphate (R01512, EC 2.7.2.3). Catalysed by phosphoglycerate kinase: RZN69_12180.
  3-Phospho-D-glycerate <=> 3-Phosphonooxypyruvate. 3-Phospho-D-glycerate + NAD+ <=> 3-Phosphonooxypyruvate + NADH + H+ (R01513, EC 1.1.1.95). Catalysed by D-3-phosphoglycerate dehydrogenase / 2-oxoglutarate reductase: serA (RZN69_02030), RZN69_20465.
  L-Serine <=> Pyruvate. L-Serine <=> Pyruvate + Ammonia (R00220, EC 4.3.1.19). Catalysed by threonine dehydratase: RZN69_05850.
  L-Serine <=> O-Phospho-L-serine. O-Phospho-L-serine + H2O <=> L-Serine + Orthophosphate (R00582, EC 3.1.3.3). Catalysed by phosphoserine / homoserine phosphotransferase: thrH.
  L-Cystathionine <=> L-Homocysteine. L-Cystathionine + H2O <=> L-Homocysteine + Ammonia + Pyruvate (R01286, EC 4.4.1.13). Catalysed by cysteine-S-conjugate beta-lyase: RZN69_14675.
  L-Homocysteine <=> L-Methionine. 5-Methyltetrahydrofolate + L-Homocysteine <=> Tetrahydrofolate + L-Methionine (R00946, EC 2.1.1.13). Catalysed by 5-methyltetrahydrofolate--homocysteine methyltransferase: metH (RZN69_12885).
  2-(2'-Methylthio)ethylmalic acid <=> 3-(2'-Methylthio)ethylmalic acid (R08620, EC 4.2.1.170). Catalysed by 3-isopropylmalate/(R)-2-methylmalate dehydratase large subunit: leuC.
  2-Oxo-5-methylthiopentanoic acid <=> Homomethionine. 2-Oxo-5-methylthiopentanoic acid + L-Amino acid <=> Homomethionine + 2-Oxo acid (R08622, EC 2.6.1.-). Catalysed by branched-chain amino acid aminotransferase: ilvE.
  L-Homocysteine <=> L-Methionine. 5-Methyltetrahydropteroyltri-L-glutamate + L-Homocysteine <=> Tetrahydropteroyltri-L-glutamate + L-Methionine (R04405, EC 2.1.1.14). Catalysed by 5-methyltetrahydropteroyltriglutamate--homocysteine methyltransferase: metE (RZN69_21270).
  D-Glycerate <=> 2-Phospho-D-glycerate. D-Glycerate + ATP <=> 2-Phospho-D-glycerate + ADP (R08572, EC 2.7.1.165). Catalysed by glycerate 2-kinase: RZN69_08165.
  2-Phospho-D-glycerate <=> Phosphoenolpyruvate. 2-Phospho-D-glycerate <=> Phosphoenolpyruvate + H2O (R00658, EC 4.2.1.11). Catalysed by enolase 1/2/3: eno (RZN69_04075).
  2-Phospho-D-glycerate <=> 3-Phospho-D-glycerate (R01518, EC 5.4.2.11). Catalysed by 2,3-bisphosphoglycerate-dependent phosphoglycerate mutase: gpmA (RZN69_05235); 2,3-bisphosphoglycerate-dependent phosphoglycerate mutase: RZN69_07750.
  Ammonia <=> L-Glutamine. L-Glutamine + H2O <=> L-Glutamate + Ammonia (R00256, EC 3.5.1.2, 6.3.5.5). Catalysed by carbamoyl-phosphate synthase large subunit: carB; carbamoyl-phosphate synthase small subunit: carA; phosphoribosylformylglycinamidine synthase subunit PurQ / glutaminase: purQ (RZN69_04345).
  L-Proline <=> (S)-1-Pyrroline-5-carboxylate. L-Proline + NAD+ <=> (S)-1-Pyrroline-5-carboxylate + NADH + H+ (R01248, EC 1.5.1.2). Catalysed by pyrroline-5-carboxylate reductase: proC (RZN69_09320).
  L-Proline <=> (S)-1-Pyrroline-5-carboxylate. L-Proline + NADP+ <=> (S)-1-Pyrroline-5-carboxylate + NADPH + H+ (R01251, EC 1.5.1.2). Catalysed by pyrroline-5-carboxylate reductase: proC.
  ATP + Glycerol <=> ADP + sn-Glycerol 3-phosphate (R00847, EC 2.7.1.30). Catalysed by glycerol kinase: glpK (RZN69_03810).
  CDP-diacylglycerol <=> Phosphatidylserine. CDP-diacylglycerol + L-Serine <=> CMP + Phosphatidylserine (R01800, EC 2.7.8.8). Catalysed by CDP-diacylglycerol---serine O-phosphatidyltransferase: pssA (RZN69_09035).
  Phosphatidylserine <=> Phosphatidylethanolamine. Phosphatidylserine <=> Phosphatidylethanolamine + CO2 (R02055, EC 4.1.1.65). Catalysed by phosphatidylserine decarboxylase: RZN69_04870.
  Phosphatidate <=> CDP-diacylglycerol. CTP + Phosphatidate <=> Diphosphate + CDP-diacylglycerol (R01799, EC 2.7.7.41). Catalysed by phosphatidate cytidylyltransferase: RZN69_08055.
  1,2-Diacyl-sn-glycerol <=> Phosphatidate. ATP + 1,2-Diacyl-sn-glycerol <=> ADP + Phosphatidate (R02240, EC 2.7.1.107). Catalysed by diacylglycerol kinase (ATP): RZN69_18780.
  ADP <=> ATP. ATP + NDP <=> ADP + Nucleoside triphosphate (R00331, EC 2.7.4.6). Catalysed by nucleoside-diphosphate kinase: ndk (RZN69_04020).
  L-Glutamate 5-semialdehyde <=> L-Glutamyl 5-phosphate. L-Glutamate 5-semialdehyde + Orthophosphate + NADP+ <=> L-Glutamyl 5-phosphate + NADPH + H+ (R03313, EC 1.2.1.41). Catalysed by glutamate-5-semialdehyde dehydrogenase: RZN69_12920.
  N-Acetyl-L-glutamate 5-semialdehyde <=> N-Acetyl-L-glutamate 5-phosphate. N-Acetyl-L-glutamate 5-semialdehyde + Orthophosphate + NADP+ <=> N-Acetyl-L-glutamate 5-phosphate + NADPH + H+ (R03443, EC 1.2.1.38). Catalysed by N-acetyl-gamma-glutamyl-phosphate reductase: argC (RZN69_03240).
  sn-Glycerol 3-phosphate <=> Glycerone phosphate. sn-Glycerol 3-phosphate + NAD+ <=> Glycerone phosphate + NADH + H+ (R00842, EC 1.1.1.94). Catalysed by glycerol-3-phosphate dehydrogenase (NAD(P)+): RZN69_10260.
  sn-Glycerol 3-phosphate <=> Glycerone phosphate. sn-Glycerol 3-phosphate + NADP+ <=> Glycerone phosphate + NADPH + H+ (R00844, EC 1.1.1.94). Catalysed by glycerol-3-phosphate dehydrogenase (NAD(P)+): RZN69_10260.
  sn-Glycerol 3-phosphate <=> Glycerone phosphate. sn-Glycerol 3-phosphate + FAD <=> Glycerone phosphate + FADH2 (R00848, EC 1.1.5.3). Catalysed by glycerol-3-phosphate dehydrogenase: RZN69_03815.
  sn-Glycerol 3-phosphate <=> 1-Acyl-sn-glycerol 3-phosphate. Acyl phosphate + sn-Glycerol 3-phosphate <=> 1-Acyl-sn-glycerol 3-phosphate + Orthophosphate (R12241, EC 2.3.1.275). Catalysed by acyl phosphate:glycerol-3-phosphate acyltransferase: plsY (RZN69_01735).
  D-Ribulose 5-phosphate <=> D-Xylulose 5-phosphate (R01529, EC 5.1.3.1). Catalysed by ribulose-phosphate 3-epimerase: rpe (RZN69_21485).
  2-Polyprenyl-6-methoxy-1,4-benzoquinone <=> 2-Polyprenyl-3-methyl-6-methoxy-1,4-benzoquinone. 2-Polyprenyl-6-methoxy-1,4-benzoquinone + S-Adenosyl-L-methionine <=> 2-Polyprenyl-3-methyl-6-methoxy-1,4-benzoquinone + S-Adenosyl-L-homocysteine (R08774). Catalysed by demethylmenaquinone methyltransferase / 2-methoxy-6-polyprenyl-1,4-benzoquinol methylase: RZN69_04370, ubiE.
  D-Fructose 6-phosphate <=> D-Fructose 1,6-bisphosphate. ATP + D-Fructose 6-phosphate <=> ADP + D-Fructose 1,6-bisphosphate (R00756, EC 2.7.1.11). Catalysed by ATP-dependent phosphofructokinase / diphosphate-dependent phosphofructokinase: RZN69_04115.
  D-Fructose 1,6-bisphosphate <=> Glycerone phosphate + D-Glyceraldehyde 3-phosphate (R01068, EC 4.1.2.13). Catalysed by fructose-bisphosphate aldolase, class I: RZN69_05200.
  D-Glyceraldehyde 3-phosphate <=> Glycerone phosphate (R01015, EC 5.3.1.1). Catalysed by triosephosphate isomerase (TIM): tpiA (RZN69_12185).
  D-Glyceraldehyde 3-phosphate <=> 3-Phospho-D-glyceroyl phosphate. D-Glyceraldehyde 3-phosphate + Orthophosphate + NAD+ <=> 3-Phospho-D-glyceroyl phosphate + NADH + H+ (R01061, EC 1.2.1.12). Catalysed by glyceraldehyde 3-phosphate dehydrogenase (phosphorylating): gap (RZN69_16055).
  D-Glyceraldehyde 3-phosphate + D-Fructose 6-phosphate <=> D-Erythrose 4-phosphate + D-Xylulose 5-phosphate. D-Fructose 6-phosphate + D-Glyceraldehyde 3-phosphate <=> D-Erythrose 4-phosphate + D-Xylulose 5-phosphate (R01067, EC 2.2.1.1). Catalysed by transketolase: tkt (RZN69_12840).
  D-Glyceraldehyde 3-phosphate + Sedoheptulose 7-phosphate <=> D-Xylulose 5-phosphate + D-Ribose 5-phosphate. Sedoheptulose 7-phosphate + D-Glyceraldehyde 3-phosphate <=> D-Ribose 5-phosphate + D-Xylulose 5-phosphate (R01641, EC 2.2.1.1). Catalysed by transketolase: tkt.
  D-Ribose 5-phosphate <=> 5-Phospho-alpha-D-ribose 1-diphosphate. ATP + D-Ribose 5-phosphate <=> AMP + 5-Phospho-alpha-D-ribose 1-diphosphate (R01049, EC 2.7.6.1). Catalysed by ribose-phosphate pyrophosphokinase: RZN69_21420.
  D-Ribose 5-phosphate <=> D-Ribulose 5-phosphate (R01056, EC 5.3.1.6). Catalysed by ribose 5-phosphate isomerase B: rpiB (RZN69_08045).
  D-Glyceraldehyde 3-phosphate + Sedoheptulose 7-phosphate <=> D-Erythrose 4-phosphate + D-Fructose 6-phosphate. Sedoheptulose 7-phosphate + D-Glyceraldehyde 3-phosphate <=> D-Erythrose 4-phosphate + D-Fructose 6-phosphate (R08575, EC 2.2.1.2). Catalysed by transaldolase: tal (RZN69_02265).
  D-Fructose 6-phosphate <=> D-Fructose 1,6-bisphosphate. Diphosphate + D-Fructose 6-phosphate <=> Orthophosphate + D-Fructose 1,6-bisphosphate (R00764, EC 2.7.1.90). Catalysed by diphosphate-dependent phosphofructokinase: RZN69_05655; ATP-dependent phosphofructokinase / diphosphate-dependent phosphofructokinase: RZN69_04115.
  L-2-Aminoadipate <=> 2-Oxoadipate. L-2-Aminoadipate + 2-Oxoglutarate <=> 2-Oxoadipate + L-Glutamate (R01939, EC 2.6.1.39). Catalysed by 2-aminoadipate transaminase: RZN69_20720.
  2-Oxoadipate <=> Glutaryl-CoA. 2-Oxoadipate + CoA + NAD+ <=> Glutaryl-CoA + CO2 + NADH + H+ (R01933, EC 1.2.1.-). Catalysed by dihydrolipoyl dehydrogenase: lpdA; 2-oxoglutarate dehydrogenase E2 component (dihydrolipoamide succinyltransferase): odhB.
  Deacetylcephalosporin C <=> Cephalosporin C. Cephalosporin C + H2O <=> Deacetylcephalosporin C + Acetate (R03062, EC 3.1.1.41). Catalysed by cephalosporin-C deacetylase: RZN69_06300, RZN69_16735.
  Indole <=> L-Tryptophan. L-Serine + Indole <=> L-Tryptophan + H2O (R00674, EC 4.2.1.20). Catalysed by tryptophan synthase alpha chain: trpA; tryptophan synthase beta chain: trpB.
  L-Arginine <=> Agmatine. L-Arginine <=> Agmatine + CO2 (R00566, EC 4.1.1.19). Catalysed by arginine decarboxylase: speA (RZN69_15920).
  Agmatine <=> N-Carbamoylputrescine. Agmatine + H2O <=> N-Carbamoylputrescine + Ammonia (R01416, EC 3.5.3.12). Catalysed by agmatine deiminase: RZN69_02160, RZN69_09485.
  Agmatine <=> N1-[(S)-3-amino-3-carboxypropyl]agmatine. N1-[(S)-3-amino-3-carboxypropyl]agmatine + NADP+ + H2O <=> Agmatine + L-Aspartate 4-semialdehyde + NADPH + H+ (R13291, EC 1.5.1.55). Catalysed by carboxyaminopropylagmatine dehydrogenase: RZN69_21385.
  N1-[(S)-3-amino-3-carboxypropyl]agmatine <=> N1-(3-Aminopropyl)agmatine. N1-[(S)-3-amino-3-carboxypropyl]agmatine <=> N1-(3-Aminopropyl)agmatine + CO2 (R13284, EC 4.1.1.127). Catalysed by carboxyaminopropylagmatine decarboxylase: nspC (RZN69_20160).
  Isocitrate <=> Oxalosuccinate. Isocitrate + NADP+ <=> Oxalosuccinate + NADPH + H+ (R01899, EC 1.1.1.42). Catalysed by isocitrate dehydrogenase: RZN69_09745.
  Oxalosuccinate <=> 2-Oxoglutarate. Oxalosuccinate <=> 2-Oxoglutarate + CO2 (R00268, EC 1.1.1.42). Catalysed by isocitrate dehydrogenase: RZN69_09745.
  (S)-Malate <=> Oxaloacetate. (S)-Malate + Quinone <=> Oxaloacetate + Hydroquinone (R00361, EC 1.1.5.4). Catalysed by malate dehydrogenase (quinone): mqo (RZN69_14470).
  (S)-Malate <=> Fumarate. (S)-Malate <=> Fumarate + H2O (R01082, EC 4.2.1.2). Catalysed by fumarate hydratase, class II: RZN69_19780.
  D-Glucose 1-phosphate <=> alpha-D-Glucose 6-phosphate (R00959, EC 5.4.2.2). Catalysed by phosphoglucomutase: RZN69_03515.
  alpha-D-Glucose 6-phosphate <=> beta-D-Glucose 6-phosphate (R02739, EC 5.3.1.9). Catalysed by glucose-6-phosphate isomerase: RZN69_06660.
  beta-D-Glucose 6-phosphate <=> D-Glucono-1,5-lactone 6-phosphate. beta-D-Glucose 6-phosphate + NADP+ <=> D-Glucono-1,5-lactone 6-phosphate + NADPH + H+ (R02736, EC 1.1.1.363, 1.1.1.49). Catalysed by glucose-6-phosphate 1-dehydrogenase: zwf (RZN69_06570).
  D-Glucono-1,5-lactone 6-phosphate <=> 6-Phospho-D-gluconate. D-Glucono-1,5-lactone 6-phosphate + H2O <=> 6-Phospho-D-gluconate (R02035, EC 3.1.1.31). Catalysed by 6-phosphogluconolactonase: RZN69_04925.
  6-Phospho-D-gluconate <=> D-Ribulose 5-phosphate. 6-Phospho-D-gluconate + NADP+ <=> D-Ribulose 5-phosphate + CO2 + NADPH + H+ (R01528, EC 1.1.1.44). Catalysed by 6-phosphogluconate dehydrogenase: gndA (RZN69_16765), gnd (RZN69_16775).
  6-Phospho-D-gluconate <=> D-Ribulose 5-phosphate. 6-Phospho-D-gluconate + NAD+ <=> D-Ribulose 5-phosphate + CO2 + NADH + H+ (R10221, EC 1.1.1.343). Catalysed by 6-phosphogluconate dehydrogenase: gndA, gnd.
  beta-D-Glucose 6-phosphate <=> D-Glucono-1,5-lactone 6-phosphate. beta-D-Glucose 6-phosphate + NAD+ <=> D-Glucono-1,5-lactone 6-phosphate + NADH + H+ (R10907, EC 1.1.1.363). Catalysed by glucose-6-phosphate 1-dehydrogenase: zwf.
  alpha-D-Glucose 6-phosphate <=> beta-D-Fructose 6-phosphate (R02740, EC 5.3.1.9). Catalysed by glucose-6-phosphate isomerase: RZN69_06660.
  alpha-D-Glucose 6-phosphate <=> D-Fructose 6-phosphate (R13199, EC 5.3.1.9). Catalysed by glucose-6-phosphate isomerase: RZN69_06660.
  D-Glucose 1-phosphate <=> D-Glucose 6-phosphate (R08639, EC 5.4.2.2). Catalysed by phosphoglucomutase: RZN69_03515.
  D-Gluconic acid <=> 6-Phospho-D-gluconate. ATP + D-Gluconic acid <=> ADP + 6-Phospho-D-gluconate (R01737, EC 2.7.1.12). Catalysed by gluconokinase: RZN69_00925.
  D-Glucose 6-phosphate <=> D-Fructose 6-phosphate (R00771, EC 5.3.1.9). Catalysed by glucose-6-phosphate isomerase: RZN69_06660.
  1D-myo-Inositol 3-phosphate <=> myo-Inositol. 1D-myo-Inositol 3-phosphate + H2O <=> myo-Inositol + Orthophosphate (R01187, EC 3.1.3.25). Catalysed by myo-inositol-1(or 4)-monophosphatase: RZN69_06720, RZN69_07035.
  Starch <=> D-Glucose 1-phosphate. Starch + Orthophosphate <=> Amylose + D-Glucose 1-phosphate (R02111, EC 2.4.1.1). Catalysed by glycogen phosphorylase: RZN69_13800; 4-alpha-glucanotransferase: malQ (RZN69_12440), malQ (RZN69_13275); pullulanase: RZN69_00080, RZN69_00465.
  L-Homoserine <=> O-Succinyl-L-homoserine. Succinyl-CoA + L-Homoserine <=> CoA + O-Succinyl-L-homoserine (R01777, EC 2.3.1.46). Catalysed by homoserine O-acetyltransferase/O-succinyltransferase: RZN69_09000.
  O-Succinyl-L-homoserine <=> Succinate + L-Cystathionine. O-Succinyl-L-homoserine + L-Cysteine <=> L-Cystathionine + Succinate (R03260, EC 2.5.1.48). Catalysed by cystathionine gamma-synthase: RZN69_04940.
  Succinate <=> Succinyl-CoA. ATP + Succinate + CoA <=> ADP + Orthophosphate + Succinyl-CoA (R00405, EC 6.2.1.5). Catalysed by succinyl-CoA synthetase alpha subunit: sucD (RZN69_00375); succinyl-CoA synthetase beta subunit: sucC (RZN69_00370).
  Succinate <=> Fumarate. Quinone + Succinate <=> Hydroquinone + Fumarate (R02164, EC 1.3.5.1). Catalysed by succinate dehydrogenase flavoprotein subunit: RZN69_00865; succinate dehydrogenase iron-sulfur subunit: RZN69_00860; succinate dehydrogenase cytochrome b subunit: RZN69_00870.
  L-Threonine <=> 2-Oxobutanoate. L-Threonine <=> 2-Oxobutanoate + Ammonia (R00996, EC 4.3.1.19). Catalysed by threonine dehydratase: RZN69_05850.
  Fe-coproporphyrin III <=> Coproporphyrin III. Fe-coproporphyrin III + 2 H+ <=> Coproporphyrin III + Fe2+ (R11329, EC 4.99.1.9). Catalysed by protoporphyrin/coproporphyrin ferrochelatase: hemH.
  Aminofructose 6-phosphate <=> Iminoerythrose 4-phosphate. Aminofructose 6-phosphate + D-Ribose 5-phosphate <=> Iminoerythrose 4-phosphate + Sedoheptulose 7-phosphate (R06590, EC 2.2.1.1). Catalysed by transketolase: tkt.
  IMP <=> 1-(5'-Phosphoribosyl)-5-formamido-4-imidazolecarboxamide. IMP + H2O <=> 1-(5'-Phosphoribosyl)-5-formamido-4-imidazolecarboxamide (R01127, EC 3.5.4.10). Catalysed by phosphoribosylaminoimidazolecarboxamide formyltransferase / IMP cyclohydrolase: purH (RZN69_20780).
  IMP <=> Xanthosine 5'-phosphate. IMP + NAD+ + H2O <=> Xanthosine 5'-phosphate + NADH + H+ (R01130, EC 1.1.1.205). Catalysed by IMP dehydrogenase: RZN69_04310.
  Xanthosine 5'-phosphate <=> Xanthine. Xanthosine 5'-phosphate + Diphosphate <=> Xanthine + 5-Phospho-alpha-D-ribose 1-diphosphate (R02142, EC 2.4.2.8). Catalysed by hypoxanthine phosphoribosyltransferase: hpt (RZN69_21005).
  Xanthosine 5'-phosphate <=> Xanthosine. Xanthosine 5'-phosphate + H2O <=> Xanthosine + Orthophosphate (R02719, EC 3.1.3.5). Catalysed by 5'/3'-nucleotidase: RZN69_15995.
  Xanthosine <=> Xanthine. Xanthosine + Orthophosphate <=> Xanthine + alpha-D-Ribose 1-phosphate (R02297, EC 2.4.2.1). Catalysed by purine/pyrimidine-nucleoside phosphorylase: RZN69_03825.
  Sulfate <=> Adenylyl sulfate. ATP + Sulfate <=> Diphosphate + Adenylyl sulfate (R00529, EC 2.7.7.4). Catalysed by sulfate adenylyltransferase subunit 1: RZN69_03330; sulfate adenylyltransferase subunit 2: cysD (RZN69_03335).
  L-Asparagine <=> L-Aspartate. ATP + L-Aspartate + L-Glutamine + H2O <=> AMP + Diphosphate + L-Asparagine + L-Glutamate (R00578, EC 6.3.5.4). Catalysed by asparagine synthase (glutamine-hydrolysing): asnB (RZN69_07400).
  5-Phosphoribosylamine <=> 5-Phospho-alpha-D-ribose 1-diphosphate. 5-Phosphoribosylamine + Diphosphate + L-Glutamate <=> L-Glutamine + 5-Phospho-alpha-D-ribose 1-diphosphate + H2O (R01072, EC 2.4.2.14). Catalysed by amidophosphoribosyltransferase: RZN69_18855.
  L-Leucine <=> 4-Methyl-2-oxopentanoate. L-Leucine + 2-Oxoglutarate <=> 4-Methyl-2-oxopentanoate + L-Glutamate (R01090, EC 2.6.1.42). Catalysed by branched-chain amino acid aminotransferase: ilvE.
  Butanoyl-CoA <=> Crotonoyl-CoA. Butanoyl-CoA + NAD+ <=> Crotonoyl-CoA + NADH + H+ (R01171, EC 1.3.1.44). Catalysed by enoyl-[acyl-carrier protein] reductase / trans-2-enoyl-CoA reductase (NAD+): RZN69_02550.
  alpha-D-Glucose <=> beta-D-Glucose (R01602, EC 5.1.3.3). Catalysed by aldose 1-epimerase: RZN69_01620.
  beta-D-Glucose <=> beta-D-Glucose 6-phosphate. Polyphosphate + beta-D-Glucose <=> Polyphosphate + beta-D-Glucose 6-phosphate (R02187, EC 2.7.1.63). Catalysed by polyphosphate glucokinase: RZN69_20945.
  Apo-[acyl-carrier protein] <=> Acyl-carrier protein. CoA + Apo-[acyl-carrier protein] <=> Adenosine 3',5'-bisphosphate + Acyl-carrier protein (R01625, EC 2.7.8.7). Catalysed by holo-[acyl-carrier protein] synthase: acpS (RZN69_09550).
  alpha-D-Glucose <=> alpha-D-Glucose 6-phosphate. Polyphosphate + alpha-D-Glucose <=> Polyphosphate + alpha-D-Glucose 6-phosphate (R02189, EC 2.7.1.63). Catalysed by polyphosphate glucokinase: RZN69_20945.
  N-Acetylornithine <=> N-Acetyl-L-glutamate 5-semialdehyde. N-Acetylornithine + 2-Oxoglutarate <=> N-Acetyl-L-glutamate 5-semialdehyde + L-Glutamate (R02283, EC 2.6.1.11). Catalysed by acetylornithine/N-succinyldiaminopimelate aminotransferase: RZN69_03225.
  Bilirubin beta-diglucuronide <=> D-Urobilinogen. Bilirubin beta-diglucuronide + 2 H2O + 3 Reduced acceptor <=> D-Urobilinogen + 2 D-Glucuronate + 3 Acceptor (R04979, EC 3.2.1.31). Catalysed by beta-glucuronidase: RZN69_10100, RZN69_22100.
  Prunasin <=> Mandelonitrile. Prunasin + H2O <=> Mandelonitrile + D-Glucose (R02558, EC 3.2.1.21). Catalysed by beta-glucosidase: RZN69_15795, RZN69_15810.
  Prunasin <=> Amygdalin. Prunasin + D-Glucose <=> Amygdalin + H2O (R02985, EC 3.2.1.21). Catalysed by beta-glucosidase: RZN69_15795, RZN69_15810.
  5-Phosphoribosylamine <=> 5'-Phosphoribosylglycinamide. ATP + 5-Phosphoribosylamine + Glycine <=> ADP + Orthophosphate + 5'-Phosphoribosylglycinamide (R04144, EC 6.3.4.13). Catalysed by phosphoribosylamine---glycine ligase: purD (RZN69_14830).
  5'-Phosphoribosylglycinamide <=> 5'-Phosphoribosyl-N-formylglycinamide. 10-Formyltetrahydrofolate + 5'-Phosphoribosylglycinamide <=> Tetrahydrofolate + 5'-Phosphoribosyl-N-formylglycinamide (R04325, EC 2.1.2.2). Catalysed by phosphoribosylglycinamide formyltransferase 1: purN (RZN69_09045).
  5'-Phosphoribosyl-N-formylglycinamide <=> 2-(Formamido)-N1-(5'-phosphoribosyl)acetamidine. ATP + 5'-Phosphoribosyl-N-formylglycinamide + L-Glutamine + H2O <=> ADP + Orthophosphate + 2-(Formamido)-N1-(5'-phosphoribosyl)acetamidine + L-Glutamate (R04463, EC 6.3.5.3). Catalysed by phosphoribosylformylglycinamidine synthase subunit PurS: purS (RZN69_02690); phosphoribosylformylglycinamidine synthase subunit PurQ / glutaminase: purQ; phosphoribosylformylglycinamidine synthase subunit PurL: purL (RZN69_04335).
  2-(Formamido)-N1-(5'-phosphoribosyl)acetamidine <=> Aminoimidazole ribotide. ATP + 2-(Formamido)-N1-(5'-phosphoribosyl)acetamidine <=> ADP + Orthophosphate + Aminoimidazole ribotide (R04208, EC 6.3.3.1). Catalysed by phosphoribosylformylglycinamidine cyclo-ligase: RZN69_04810.
  Aminoimidazole ribotide <=> 5-Carboxyamino-1-(5-phospho-D-ribosyl)imidazole. ATP + Aminoimidazole ribotide + HCO3- <=> ADP + Orthophosphate + 5-Carboxyamino-1-(5-phospho-D-ribosyl)imidazole (R07404, EC 6.3.4.18). Catalysed by 5-(carboxyamino)imidazole ribonucleotide synthase: RZN69_19135.
  5-Carboxyamino-1-(5-phospho-D-ribosyl)imidazole <=> 1-(5-Phospho-D-ribosyl)-5-amino-4-imidazolecarboxylate (R07405, EC 5.4.99.18). Catalysed by 5-(carboxyamino)imidazole ribonucleotide mutase: purE (RZN69_19140).
  1-(5-Phospho-D-ribosyl)-5-amino-4-imidazolecarboxylate <=> 1-(5'-Phosphoribosyl)-5-amino-4-(N-succinocarboxamide)-imidazole. ATP + 1-(5-Phospho-D-ribosyl)-5-amino-4-imidazolecarboxylate + L-Aspartate <=> ADP + Orthophosphate + 1-(5'-Phosphoribosyl)-5-amino-4-(N-succinocarboxamide)-imidazole (R04591, EC 6.3.2.6). Catalysed by phosphoribosylaminoimidazole-succinocarboxamide synthase: RZN69_01675.
  1-(5'-Phosphoribosyl)-5-amino-4-(N-succinocarboxamide)-imidazole <=> 1-(5'-Phosphoribosyl)-5-amino-4-imidazolecarboxamide. 1-(5'-Phosphoribosyl)-5-amino-4-(N-succinocarboxamide)-imidazole <=> Fumarate + 1-(5'-Phosphoribosyl)-5-amino-4-imidazolecarboxamide (R04559, EC 4.3.2.2). Catalysed by adenylosuccinate lyase: purB (RZN69_16275).
  1-(5'-Phosphoribosyl)-5-amino-4-imidazolecarboxamide <=> 1-(5'-Phosphoribosyl)-5-formamido-4-imidazolecarboxamide. 10-Formyltetrahydrofolate + 1-(5'-Phosphoribosyl)-5-amino-4-imidazolecarboxamide <=> Tetrahydrofolate + 1-(5'-Phosphoribosyl)-5-formamido-4-imidazolecarboxamide (R04560, EC 2.1.2.3). Catalysed by phosphoribosylaminoimidazolecarboxamide formyltransferase / IMP cyclohydrolase: purH.
  2-Octaprenyl-6-methoxy-1,4-benzoquinone <=> 2-Octaprenyl-3-methyl-6-methoxy-1,4-benzoquinone. 2-Octaprenyl-6-methoxy-1,4-benzoquinone + S-Adenosyl-L-methionine <=> 2-Octaprenyl-3-methyl-6-methoxy-1,4-benzoquinone + S-Adenosyl-L-homocysteine (R04990). Catalysed by demethylmenaquinone methyltransferase / 2-methoxy-6-polyprenyl-1,4-benzoquinol methylase: RZN69_04370, ubiE.
  Diplopterol <=> Squalene. Squalene + H2O <=> Diplopterol (R07323, EC 4.2.1.129). Catalysed by squalene-hopene/tetraprenyl-beta-curcumene cyclase: shc (RZN69_15260).
  D-Fructose <=> D-Fructose 6-phosphate. ATP + D-Fructose <=> ADP + D-Fructose 6-phosphate (R00760, EC 2.7.1.4). Catalysed by fructokinase: RZN69_15300.
  Sucrose <=> D-Fructose. Sucrose + H2O <=> D-Fructose + D-Glucose (R00801, EC 3.2.1.20). Catalysed by alpha-glucosidase: RZN69_00085.
  Prephytoene diphosphate <=> all-trans-Phytoene + Diphosphate (R07270, EC 2.5.1.32). Catalysed by 15-cis-phytoene synthase: RZN69_20740.
  Enzyme N6-(dihydrolipoyl)lysine + NAD+ <=> Enzyme N6-(lipoyl)lysine + NADH + H+ (R07618, EC 1.8.1.4). Catalysed by dihydrolipoyl dehydrogenase: lpdA.

Other genes on the map
  ppdK (RZN69_13355): pyruvate, phosphate dikinase [K01006; EC 2.7.9.1]
  RZN69_08095: thiamine pyrophosphate-binding protein [K01568; EC 4.1.1.1]
  plsX (RZN69_04665): phosphate acyltransferase PlsX [K03621; EC 2.3.1.274]
  RZN69_02170: carbon-nitrogen hydrolase [K12251; EC 3.5.1.53]

Modules complete in this genome
  Valine/isoleucine biosynthesis, pyruvate => valine / 2-oxobutanoate => isoleucine (M00019)
  Cysteine biosynthesis, serine => cysteine (M00021)
  Tryptophan biosynthesis, chorismate => tryptophan (M00023)
  Pantothenate biosynthesis, valine/L-aspartate => pantothenate (M00119)
  Heme biosynthesis, plants and bacteria, glutamate => heme (M00121)
  Lycopene biosynthesis, geranylgeranyl-PP => lycopene (M00097)
  Leucine biosynthesis, 2-oxoisovalerate => 2-oxoisocaproate (M00432)

Related pathways
  Glycolysis / Gluconeogenesis; Citrate cycle (TCA cycle); Pentose phosphate pathway; Ascorbate and aldarate metabolism; Ubiquinone and other terpenoid-quinone biosynthesis; Arginine biosynthesis; Purine metabolism; Alanine, aspartate and glutamate metabolism; Glycine, serine and threonine metabolism; Monobactam biosynthesis; Cysteine and methionine metabolism; Valine, leucine and isoleucine degradation; Valine, leucine and isoleucine biosynthesis; Lysine biosynthesis; Carbapenem biosynthesis; Histidine metabolism; Tryptophan metabolism; Phenylalanine, tyrosine and tryptophan biosynthesis; Novobiocin biosynthesis; Cyanoamino acid metabolism; Starch and sucrose metabolism; Streptomycin biosynthesis; Glycerophospholipid metabolism; Glyoxylate and dicarboxylate metabolism; Butanoate metabolism; Riboflavin metabolism; Pantothenate and CoA biosynthesis; Porphyrin metabolism; Terpenoid backbone biosynthesis; Carotenoid biosynthesis; Sesquiterpenoid and triterpenoid biosynthesis; Biosynthesis of various plant secondary metabolites
